Pyruvate metabolism in Saccharomyces cerevisiae S288C (part 2 of 2)
Subsystem of iMM904 (mtefagh/sparseQFCA.jl), a genome-scale metabolic model of Saccharomyces cerevisiae S288C. It holds 14 reactions and 35 genes.
The model file names no subsystems; reactions are grouped by the subsystem or pathway that their identifiers have in BiGG, VMH, KEGG or MetaCyc, so a group may be only a fragment of its pathway.

9. Alcohol dehydrogenase  reverse rxn  acetaldehyde   ethanol (ALCD2ir), EC 1.1.1.1, 1.1.1.71
   1.46262e-16 1 2 Diacylglycerol yeast specific C3540H6644O500 [cytosol] + 0.814144 3-(4-Hydroxyphenyl)pyruvate [cytosol] + 4.04343e-17 3-Methyl-2-oxobutanoate [cytosol] + Acetaldehyde [cytosol] + 713.064 2-Oxoglutarate [mitochondrion] + 28.3771 ATP C10H12N5O13P3 [cytosol] + 2.14161 ATP C10H12N5O13P3 [nucleus] + 2.92524e-16 Decanoyl-CoA (n-C10:0CoA) [cytosol] + 8.77573e-16 Dodecanoyl-CoA (n-C12:0CoA) [cytosol] + 0.814144 L-Glutamate [cytosol] + 7.96771e-14 GTP C10H12N5O14P3 [cytosol] + 139778 H2O [cytosol] + 10.88 H2O [extracellular space] + 1.65461 H+ [mitochondrion] + 1.79412e-13 H+ [vacuole] + 2.26612 Hexadecenoyl-CoA (n-C16:1CoA) [cytosol] + 0.0345973 Hexacosanoyl CoA n C260CoA C47H82N7O17P3S [cytosol] + 0.509914 NADH [cytosol] + 6.78267e-17 NADPH [cytosol] + 1.65461 NADPH [mitochondrion] + 1.31636e-15 Octadecynoyl CoA n C182CoA C39H62N7O17P3S [cytosol] + 0.934126 Octadecenoyl-CoA (n-C18:1CoA) [cytosol] + 0.0691945 Palmitoyl-CoA (n-C16:0CoA) [cytosol] + 145809 5-Phospho-alpha-D-ribose 1-diphosphate [cytosol] + 0.103792 Stearoyl-CoA (n-C18:0CoA) [cytosol] + 0.0518959 Tetradecanoyl-CoA (n-C14:0CoA) [cytosol] + 1.15091e-15 L-Threonine [cytosol] + 1.65461 Oxidized thioredoxin [mitochondrion] + 5.00125 L-Tryptophan [cytosol] + 2.14161 UMP C9H11N2O9P [nucleus] + 3.54157e-17 Uracil [cytosol] + 9.79507 Uridine [cytosol] + 7.78857 Uridine [extracellular space] + 69607.3 UTP C9H11N2O15P3 [cytosol] + 713.064 L-Valine [mitochondrion] + 145809 Xanthine [cytosol] + 6.06989e-20 Xanthosine [extracellular space] + 6.37743e-14 D-Xylose [extracellular space] + 145.209 Xylitol C5H12O5 [extracellular space] + 10.3034 D-Xylulose [cytosol] + 5.60338 Zymosterol ester yeast specific C1694H2993O101 [cytosol] + 0.1088 Zymosterol ester yeast specific C1694H2993O101 [extracellular space] -> 1.15091e-15 2-Oxobutanoate [cytosol] + 713.064 3-Methyl-2-oxobutanoate [mitochondrion] + 28.3771 ADP C10H12N5O10P2 [cytosol] + 2.14161 ADP C10H12N5O10P2 [nucleus] + 0.814144 2-Oxoglutarate [cytosol] + 3.45973 CoA [cytosol] + Ethanol [cytosol] + 7.96771e-14 GDP C10H12N5O11P2 [cytosol] + 713.064 L-Glutamate [mitochondrion] + 139809 H+ [cytosol] + 8.09272 H+ [extracellular space] + 11.2759 Hexadecanoate (n-C16:0) [cytosol] + 0.217601 Hexadecanoate (n-C16:0) [extracellular space] + 369.287 Hexadecenoate (n-C16:1) [cytosol] + 7.12642 Hexadecenoate (n-C16:1) [extracellular space] + 5.63797 Hexacosanoate n C260 C26H51O2 [cytosol] + 0.1088 Hexacosanoate n C260 C26H51O2 [extracellular space] + 0.509914 NAD+ [cytosol] + 6.78267e-17 NADP+ [cytosol] + 1.65461 NADP+ [mitochondrion] + 1.15091e-15 Ammonium [cytosol] + 16.9139 Octadecanoate (n-C18:0) [cytosol] + 0.326401 Octadecanoate (n-C18:0) [extracellular space] + 152.225 Octadecenoate (n-C18:1) [cytosol] + 2.93761 Octadecenoate (n-C18:1) [extracellular space] + 139215 Phosphate [cytosol] + 145809 Diphosphate [cytosol] + 1.65461 Reduced thioredoxin [mitochondrion] + 1.46262e-16 Triglyceride yeast specific C5160H9566O600 [cytosol] + 5.00125 L-Tryptophan [extracellular space] + 8.45696 Tetradecanoate (n-C14:0) [cytosol] + 0.1632 Tetradecanoate (n-C14:0) [extracellular space] + 0.814144 L-Tyrosine [cytosol] + 1.79412e-13 L-Tyrosine [vacuole] + 2.14161 UDP C9H11N2O12P2 [nucleus] + 69624.8 UMP C9H11N2O9P [cytosol] + 4.04343e-17 L-Valine [cytosol] + 1.54987e-13 Xanthine [extracellular space] + 145809 Xanthosine 5'-phosphate [cytosol] + 6.06989e-20 Xanthosine [cytosol] + 10.7935 D-Xylulose 5-phosphate [cytosol] + 6.37065e-14 D-Xylose [cytosol] + 144.718 Xylitol C5H12O5 [cytosol] + 5.60338 Zymosterol C27H44O [cytosol] + 0.1088 Zymosterol C27H44O [extracellular space]
   Genes: ADH1 [YOL086C] and SRY1 [YKL218C] and TRX3 [YCR083W] and TRR2 [YHR106W] and DGA1 [YOR245C] and TAT2 [YOL020W] and AAT2 [YLR027C] and AVT1 [YJR001W] and URA6 [YKL024C] and FUR1 [YHR128W] and URK1 [YNR012W] and URK1 [YNR012W] and FUI1 [YBL042C] and YND1 [YER005W] and BAT2 [YJR148W] and BAT1 [YHR208W] and XPT1 [YJR133W] and XKS1 [YGR194C] and GRE3 [YHR104W] and XYL2 [YLR070C] and ARE1 [YCR048W] and YEH1 [YLL012W] and YEH2 [YLR020C] and AUS1 [YOR011W]

10. Aldehyde dehydrogenase  acetylaldehyde  NADP   mitochondrial (ALDD2ym), EC 1.2.1.-, 1.2.1.4, 1.2.1.5
   2.05622e-15 1 2 Diacylglycerol yeast specific C3540H6644O500 [cytosol] + 11.4114 3-(4-Hydroxyphenyl)pyruvate [cytosol] + 1.01068 3-Methyl-2-oxobutanoate [cytosol] + Acetaldehyde [mitochondrion] + 2348.08 2-Oxoglutarate [mitochondrion] + 21.6082 ATP C10H12N5O13P3 [cytosol] + 7.03241 ATP C10H12N5O13P3 [nucleus] + 4.11244e-15 Decanoyl-CoA (n-C10:0CoA) [cytosol] + 1.23373e-14 Dodecanoyl-CoA (n-C12:0CoA) [cytosol] + 12.4221 L-Glutamate [cytosol] + 1.48515e-14 GTP C10H12N5O14P3 [cytosol] + 782.125 H2O [cytosol] + 32.8962 H2O [extracellular space] + H2O [mitochondrion] + 1.95521 H+ [mitochondrion] + 18.754 H+ [vacuole] + 0.860042 Hexadecenoyl-CoA (n-C16:1CoA) [cytosol] + 0.0131304 Hexacosanoyl CoA n C260CoA C47H82N7O17P3S [cytosol] + 8.88178e-16 NAD+ [cytosol] + 4.81442e-17 NADPH [cytosol] + 2.95521 NADPH [mitochondrion] + 1.8506e-14 Octadecynoyl CoA n C182CoA C39H62N7O17P3S [cytosol] + 0.354521 Octadecenoyl-CoA (n-C18:1CoA) [cytosol] + 0.0262608 Palmitoyl-CoA (n-C16:0CoA) [cytosol] + 359.501 5-Phospho-alpha-D-ribose 1-diphosphate [cytosol] + 0.0393912 Stearoyl-CoA (n-C18:0CoA) [cytosol] + 0.0196956 Tetradecanoyl-CoA (n-C14:0CoA) [cytosol] + 9.56051e-16 L-Threonine [cytosol] + 3.95521 Oxidized thioredoxin [mitochondrion] + 2.44673 L-Tryptophan [cytosol] + 7.34257 L-Tyrosine [cytosol] + 7.03241 UMP C9H11N2O9P [nucleus] + 5.83508e-18 Uracil [cytosol] + 19.3243 Uridine [cytosol] + 2.28384 Uridine [extracellular space] + 0.00399604 UTP C9H11N2O15P3 [cytosol] + 2348.08 L-Valine [mitochondrion] + 359.501 Xanthine [cytosol] + 3.19623e-18 Xanthosine [extracellular space] + 1.02884e-13 D-Xylose [extracellular space] + 10.227 Xylitol C5H12O5 [extracellular space] + 1.6287e-12 D-Xylulose [cytosol] + 7.80803 Zymosterol ester yeast specific C1694H2993O101 [cytosol] + 0.328962 Zymosterol ester yeast specific C1694H2993O101 [extracellular space] -> 9.56051e-16 2-Oxobutanoate [cytosol] + 2348.08 3-Methyl-2-oxobutanoate [mitochondrion] + Acetate [mitochondrion] + 21.6082 ADP C10H12N5O10P2 [cytosol] + 7.03241 ADP C10H12N5O10P2 [nucleus] + 12.4221 2-Oxoglutarate [cytosol] + 1.31304 CoA [cytosol] + 1.48515e-14 GDP C10H12N5O11P2 [cytosol] + 2348.08 L-Glutamate [mitochondrion] + 822.324 H+ [cytosol] + 33.0591 H+ [extracellular space] + 15.6423 Hexadecanoate (n-C16:0) [cytosol] + 0.657923 Hexadecanoate (n-C16:0) [extracellular space] + 512.286 Hexadecenoate (n-C16:1) [cytosol] + 21.547 Hexadecenoate (n-C16:1) [extracellular space] + 7.82117 Hexacosanoate n C260 C26H51O2 [cytosol] + 0.328962 Hexacosanoate n C260 C26H51O2 [extracellular space] + 8.88178e-16 NADH [cytosol] + 4.81442e-17 NADP+ [cytosol] + 2.95521 NADP+ [mitochondrion] + 9.56051e-16 Ammonium [cytosol] + 23.4635 Octadecanoate (n-C18:0) [cytosol] + 0.986885 Octadecanoate (n-C18:0) [extracellular space] + 211.171 Octadecenoate (n-C18:1) [cytosol] + 8.88197 Octadecenoate (n-C18:1) [extracellular space] + 0.00799207 Phosphate [cytosol] + 359.501 Diphosphate [cytosol] + 3.95521 Reduced thioredoxin [mitochondrion] + 2.05622e-15 Triglyceride yeast specific C5160H9566O600 [cytosol] + 2.44673 L-Tryptophan [extracellular space] + 11.7317 Tetradecanoate (n-C14:0) [cytosol] + 0.493443 Tetradecanoate (n-C14:0) [extracellular space] + 18.754 L-Tyrosine [vacuole] + 7.03241 UDP C9H11N2O12P2 [nucleus] + 21.6122 UMP C9H11N2O9P [cytosol] + 1.01068 L-Valine [cytosol] + 1.42109e-14 Xanthine [extracellular space] + 359.501 Xanthosine 5'-phosphate [cytosol] + 3.19623e-18 Xanthosine [cytosol] + 1.62959e-12 D-Xylulose 5-phosphate [cytosol] + 1.02836e-13 D-Xylose [cytosol] + 10.227 Xylitol C5H12O5 [cytosol] + 7.80803 Zymosterol C27H44O [cytosol] + 0.328962 Zymosterol C27H44O [extracellular space]
   Genes: ALD4 [YOR374W] and SRY1 [YKL218C] and TRX3 [YCR083W] and TRR2 [YHR106W] and DGA1 [YOR245C] and TAT2 [YOL020W] and AAT2 [YLR027C] and AVT1 [YJR001W] and URA6 [YKL024C] and FUR1 [YHR128W] and URK1 [YNR012W] and URK1 [YNR012W] and FUI1 [YBL042C] and YND1 [YER005W] and BAT2 [YJR148W] and BAT1 [YHR208W] and XPT1 [YJR133W] and XKS1 [YGR194C] and GRE3 [YHR104W] and XYL2 [YLR070C] and ARE1 [YCR048W] and YEH1 [YLL012W] and YEH2 [YLR020C] and AUS1 [YOR011W]

11. Acetyl CoA synthetase (ACSm), EC 6.2.1.1
   9.72345e-18 1 2 Diacylglycerol yeast specific C3540H6644O500 [cytosol] + 2.52047e-11 3-(4-Hydroxyphenyl)pyruvate [cytosol] + 1.54084e-15 3-Methyl-2-oxobutanoate [cytosol] + Acetate [mitochondrion] + 1937.37 2-Oxoglutarate [mitochondrion] + 21.4682 ATP C10H12N5O13P3 [cytosol] + ATP C10H12N5O13P3 [mitochondrion] + 0.343604 ATP C10H12N5O13P3 [nucleus] + CoA [mitochondrion] + 1.94469e-17 Decanoyl-CoA (n-C10:0CoA) [cytosol] + 5.83407e-17 Dodecanoyl-CoA (n-C12:0CoA) [cytosol] + 2.52063e-11 L-Glutamate [cytosol] + 2.07268e-13 GTP C10H12N5O14P3 [cytosol] + 741.58 H2O [cytosol] + 19.9889 H2O [extracellular space] + 4.37534 H+ [mitochondrion] + 8.01849 H+ [vacuole] + 74.5932 Hexadecenoyl-CoA (n-C16:1CoA) [cytosol] + 1.13883 Hexacosanoyl CoA n C260CoA C47H82N7O17P3S [cytosol] + 1.07813 NAD+ [cytosol] + 3.95805e-17 NADPH [cytosol] + 4.37534 NADPH [mitochondrion] + 8.7511e-17 Octadecynoyl CoA n C182CoA C39H62N7O17P3S [cytosol] + 30.7483 Octadecenoyl-CoA (n-C18:1CoA) [cytosol] + 2.27765 Palmitoyl-CoA (n-C16:0CoA) [cytosol] + 281.881 5-Phospho-alpha-D-ribose 1-diphosphate [cytosol] + 3.41648 Stearoyl-CoA (n-C18:0CoA) [cytosol] + 1.70824 Tetradecanoyl-CoA (n-C14:0CoA) [cytosol] + 4.14088e-16 L-Threonine [cytosol] + 4.37534 Oxidized thioredoxin [mitochondrion] + 93.1704 L-Tryptophan [cytosol] + 8.01849 L-Tyrosine [cytosol] + 0.343604 UMP C9H11N2O9P [nucleus] + 3.67448e-17 Uracil [cytosol] + 50.6289 Uridine [extracellular space] + 6.05389 UTP C9H11N2O15P3 [cytosol] + 1937.37 L-Valine [mitochondrion] + 286.769 Xanthine [cytosol] + 7.78613e-19 Xanthosine [extracellular space] + 2.5767e-14 D-Xylose [extracellular space] + 40.973 Xylitol C5H12O5 [extracellular space] + 15.0085 D-Xylulose [cytosol] + 6.1559 Zymosterol ester yeast specific C1694H2993O101 [cytosol] + 0.199889 Zymosterol ester yeast specific C1694H2993O101 [extracellular space] -> 4.14088e-16 2-Oxobutanoate [cytosol] + 1937.37 3-Methyl-2-oxobutanoate [mitochondrion] + Acetyl-CoA [mitochondrion] + 21.4682 ADP C10H12N5O10P2 [cytosol] + 0.343604 ADP C10H12N5O10P2 [nucleus] + 2.52063e-11 2-Oxoglutarate [cytosol] + AMP C10H12N5O7P [mitochondrion] + 113.883 CoA [cytosol] + 2.07268e-13 GDP C10H12N5O11P2 [cytosol] + 1937.37 L-Glutamate [mitochondrion] + 729.603 H+ [cytosol] + 62.5304 H+ [extracellular space] + 14.5894 Hexadecanoate (n-C16:0) [cytosol] + 0.399778 Hexadecanoate (n-C16:0) [extracellular space] + 477.804 Hexadecenoate (n-C16:1) [cytosol] + 13.0927 Hexadecenoate (n-C16:1) [extracellular space] + 7.29472 Hexacosanoate n C260 C26H51O2 [cytosol] + 0.199889 Hexacosanoate n C260 C26H51O2 [extracellular space] + 1.07813 NADH [cytosol] + 3.95805e-17 NADP+ [cytosol] + 4.37534 NADP+ [mitochondrion] + 4.14088e-16 Ammonium [cytosol] + 21.8842 Octadecanoate (n-C18:0) [cytosol] + 0.599667 Octadecanoate (n-C18:0) [extracellular space] + 196.958 Octadecenoate (n-C18:1) [cytosol] + 5.397 Octadecenoate (n-C18:1) [extracellular space] + 12.1078 Phosphate [cytosol] + 281.881 Diphosphate [cytosol] + Diphosphate [mitochondrion] + 4.37534 Reduced thioredoxin [mitochondrion] + 9.72345e-18 Triglyceride yeast specific C5160H9566O600 [cytosol] + 93.1704 L-Tryptophan [extracellular space] + 10.9421 Tetradecanoate (n-C14:0) [cytosol] + 0.299833 Tetradecanoate (n-C14:0) [extracellular space] + 8.01849 L-Tyrosine [vacuole] + 0.343604 UDP C9H11N2O12P2 [nucleus] + 11.4355 UMP C9H11N2O9P [cytosol] + 45.2473 Uridine [cytosol] + 1.54084e-15 L-Valine [cytosol] + 4.88837 Xanthine [extracellular space] + 281.881 Xanthosine 5'-phosphate [cytosol] + 7.78613e-19 Xanthosine [cytosol] + 16.0866 D-Xylulose 5-phosphate [cytosol] + 2.57274e-14 D-Xylose [cytosol] + 39.8948 Xylitol C5H12O5 [cytosol] + 6.1559 Zymosterol C27H44O [cytosol] + 0.199889 Zymosterol C27H44O [extracellular space]
   Genes: ACS1 [YAL054C] and SRY1 [YKL218C] and TRX3 [YCR083W] and TRR2 [YHR106W] and DGA1 [YOR245C] and TAT2 [YOL020W] and AAT2 [YLR027C] and AVT1 [YJR001W] and URA6 [YKL024C] and FUR1 [YHR128W] and URK1 [YNR012W] and URK1 [YNR012W] and FUI1 [YBL042C] and YND1 [YER005W] and BAT2 [YJR148W] and BAT1 [YHR208W] and XPT1 [YJR133W] and XKS1 [YGR194C] and GRE3 [YHR104W] and XYL2 [YLR070C] and ARE1 [YCR048W] and YEH1 [YLL012W] and YEH2 [YLR020C] and AUS1 [YOR011W]

12. Acetyl CoA hydrolase  mitochondrial  irreversible (ACOAHim), EC 3.1.2.1
   8.4887e-18 1 2 Diacylglycerol yeast specific C3540H6644O500 [cytosol] + 4.1903 3-(4-Hydroxyphenyl)pyruvate [cytosol] + 6.66134e-16 3-Methyl-2-oxobutanoate [cytosol] + Acetyl-CoA [mitochondrion] + 315.828 2-Oxoglutarate [mitochondrion] + 65.0543 ATP C10H12N5O13P3 [cytosol] + 4.84198 ATP C10H12N5O13P3 [nucleus] + 1.69774e-17 Decanoyl-CoA (n-C10:0CoA) [cytosol] + 5.09322e-17 Dodecanoyl-CoA (n-C12:0CoA) [cytosol] + 4.1903 L-Glutamate [cytosol] + 1.67735e-14 GTP C10H12N5O14P3 [cytosol] + 45.9372 H2O [cytosol] + 27.154 H2O [extracellular space] + H2O [mitochondrion] + 7.86763 H+ [mitochondrion] + 1.06581e-14 H+ [vacuole] + 2.04511 Hexadecenoyl-CoA (n-C16:1CoA) [cytosol] + 0.031223 Hexacosanoyl CoA n C260CoA C47H82N7O17P3S [cytosol] + 1.34035 NAD+ [cytosol] + 6.38091e-17 NADPH [cytosol] + 8.86763 NADPH [mitochondrion] + 7.63983e-17 Octadecynoyl CoA n C182CoA C39H62N7O17P3S [cytosol] + 0.843022 Octadecenoyl-CoA (n-C18:1CoA) [cytosol] + 0.062446 Palmitoyl-CoA (n-C16:0CoA) [cytosol] + 1.04011e-13 5-Phospho-alpha-D-ribose 1-diphosphate [cytosol] + 0.0936691 Stearoyl-CoA (n-C18:0CoA) [cytosol] + 0.0468345 Tetradecanoyl-CoA (n-C14:0CoA) [cytosol] + 1.10932e-15 L-Threonine [cytosol] + 8.86763 Oxidized thioredoxin [mitochondrion] + 50.7105 L-Tryptophan [cytosol] + 4.84198 UMP C9H11N2O9P [nucleus] + 2.40712e-17 Uracil [cytosol] + 28.1243 Uridine [cytosol] + 20.4665 Uridine [extracellular space] + 22.9686 UTP C9H11N2O15P3 [cytosol] + 315.828 L-Valine [mitochondrion] + 9.12689 Xanthine [cytosol] + 5.2888e-18 Xanthosine [extracellular space] + 8.68581e-15 D-Xylose [extracellular space] + 150.48 Xylitol C5H12O5 [extracellular space] + 15.1231 D-Xylulose [cytosol] + 0.031223 Zymosterol C27H44O [cytosol] + 0.27154 Zymosterol ester yeast specific C1694H2993O101 [extracellular space] -> 1.10932e-15 2-Oxobutanoate [cytosol] + 315.828 3-Methyl-2-oxobutanoate [mitochondrion] + Acetate [mitochondrion] + 65.0543 ADP C10H12N5O10P2 [cytosol] + 4.84198 ADP C10H12N5O10P2 [nucleus] + 4.1903 2-Oxoglutarate [cytosol] + 3.1223 CoA [cytosol] + CoA [mitochondrion] + 1.67735e-14 GDP C10H12N5O11P2 [cytosol] + 315.828 L-Glutamate [mitochondrion] + 82.0878 H+ [cytosol] + 57.398 H+ [extracellular space] + 3.04681e-13 Hexadecanoate (n-C16:0) [cytosol] + 0.543079 Hexadecanoate (n-C16:0) [extracellular space] + 9.97829e-12 Hexadecenoate (n-C16:1) [cytosol] + 17.7858 Hexadecenoate (n-C16:1) [extracellular space] + 1.5234e-13 Hexacosanoate n C260 C26H51O2 [cytosol] + 0.27154 Hexacosanoate n C260 C26H51O2 [extracellular space] + 1.34035 NADH [cytosol] + 6.38091e-17 NADP+ [cytosol] + 8.86763 NADP+ [mitochondrion] + 1.10932e-15 Ammonium [cytosol] + 4.57021e-13 Octadecanoate (n-C18:0) [cytosol] + 0.814619 Octadecanoate (n-C18:0) [extracellular space] + 4.11319e-12 Octadecenoate (n-C18:1) [cytosol] + 7.33157 Octadecenoate (n-C18:1) [extracellular space] + 45.9372 Phosphate [cytosol] + 1.04011e-13 Diphosphate [cytosol] + 8.86763 Reduced thioredoxin [mitochondrion] + 8.4887e-18 Triglyceride yeast specific C5160H9566O600 [cytosol] + 50.7105 L-Tryptophan [extracellular space] + 2.28511e-13 Tetradecanoate (n-C14:0) [cytosol] + 0.407309 Tetradecanoate (n-C14:0) [extracellular space] + 4.1903 L-Tyrosine [cytosol] + 1.06581e-14 L-Tyrosine [vacuole] + 4.84198 UDP C9H11N2O12P2 [nucleus] + 71.5594 UMP C9H11N2O9P [cytosol] + 6.66134e-16 L-Valine [cytosol] + 9.12689 Xanthine [extracellular space] + 1.03987e-13 Xanthosine 5'-phosphate [cytosol] + 5.2888e-18 Xanthosine [cytosol] + 16.4635 D-Xylulose 5-phosphate [cytosol] + 8.622e-15 D-Xylose [cytosol] + 149.14 Xylitol C5H12O5 [cytosol] + 0.27154 Zymosterol C27H44O [extracellular space] + 0.031223 Zymosterol ester yeast specific C1694H2993O101 [cytosol]
   Genes: ACH1 [YBL015W] and SRY1 [YKL218C] and TRX3 [YCR083W] and TRR2 [YHR106W] and DGA1 [YOR245C] and TAT2 [YOL020W] and AAT2 [YLR027C] and AVT1 [YJR001W] and URA6 [YKL024C] and FUR1 [YHR128W] and URK1 [YNR012W] and URK1 [YNR012W] and FUI1 [YBL042C] and YND1 [YER005W] and BAT2 [YJR148W] and BAT1 [YHR208W] and XPT1 [YJR133W] and XKS1 [YGR194C] and GRE3 [YHR104W] and XYL2 [YLR070C] and ARE1 [YCR048W] and YEH1 [YLL012W] and YEH2 [YLR020C] and AUS1 [YOR011W]

13. Malic enzyme  NAD   mitochondrial (ME1m), EC 1.1.1.38, 1.1.1.39
   L-Malate + NAD+ -> CO2 + NADH + Pyruvate  (mitochondrion)
   Genes: MAE1 [YKL029C]

14. Malic enzyme  NADP   mitochondrial (ME2m), EC 1.1.1.40
   L-Malate + NADP+ -> CO2 + NADPH + Pyruvate  (mitochondrion)
   Genes: MAE1 [YKL029C]